1912894.3 (emmamglass/ProbioticsAndWomensHealth): Citrate cycle (TCA cycle)
Organism: Bacteroides ovatus
11 reactions and 20 genes.
The model file names no subsystems; reactions are grouped by the subsystem or pathway that their identifiers have in BiGG, VMH, KEGG or MetaCyc, so a group may be only a fragment of its pathway.
Identifiers like bxy:BXY_47020 are KEGG genes, often of other species, which seem to stand in for this genome's matching genes.

- ATP + Pyruvate + H2CO3 => ADP + Phosphate + Oxaloacetate + H+ in the cytosol. Pyruvic Carboxylase (EC 6.4.1.1), encoded by bxy:BXY_47020 or boa:Bovatus_03103 or wsu:WS0565 or crx:CRECT_0496.
- L-Malate + NAD <=> NADH + Oxaloacetate + H+ in the cytosol. Malate Dehydrogenase (Nad) (EC 1.1.1.299, 1.1.1.37), encoded by boa:Bovatus_02656 or bxy:BXY_30180.
- H2O + Acetyl-CoA + Oxaloacetate => Citrate + CoA + H+ in the cytosol. Citrate Synthase (EC 2.3.3.1, 2.3.3.16, 2.3.3.3), encoded by bxy:BXY_12330.
- Citrate <=> H2O + cis-Aconitate in the cytosol. Aconitate Hydratase (EC 4.2.1.3, 4.2.1.4), encoded by hyf:DTO96_101282 or boa:Bovatus_02116.
- cis-Aconitate + H2O <=> Isocitrate in the cytosol. Aconitate Hydratase, Cytoplasmic, Putative / Citrate Hydro-Lyase/Aconitase, Putative (EC 4.2.1.3), encoded by hyf:DTO96_101282 or boa:Bovatus_02116.
- Isocitrate + NADP <=> NADPH + H+ + Oxalosuccinate in the cytosol. Isocitrate:Nadp+ Oxidoreductase (EC 1.1.1.42), encoded by boa:Bovatus_02115 or ast:Asulf_00412.
- Oxalosuccinate + H+ => CO2 + 2-Oxoglutarate in the cytosol. IDH (ambiguous) (EC 1.1.1.42, 4.1.1.-), encoded by boa:Bovatus_02115 or ast:Asulf_00412.
- Succinate + Q <=> Fumarate + QH2 in the cytosol. Complex_II (EC 1.3.5.1), encoded by bcae:A4V03_17820 or caba:SBC2_75270 or bcae:A4V03_17825 or bxy:BXY_21340.
- L-Malate <=> H2O + Fumarate in the cytosol. Fumarate Hydratase (EC 4.2.1.2), encoded by boa:Bovatus_02322.
- ATP + CoA + Succinate <=> ADP + Phosphate + Succinyl-CoA in the cytosol. Succinate Thiokinase (EC 6.2.1.5), encoded by boa:Bovatus_00833 or bcac:CGC64_13280 or boa:Bovatus_00832.
- Succinyl-CoA + Dihydrolipoamide-E <=> S-Succinyldihydrolipoamide-E + CoA in the cytosol. 2-oxoacid dehydrogenase family protein (EC 2.3.1.61), encoded by boa:Bovatus_00156.

Genes: bxy:BXY_47020, boa:Bovatus_03103, wsu:WS0565, crx:CRECT_0496, bcae:A4V03_17820, caba:SBC2_75270, bcae:A4V03_17825, bxy:BXY_21340, boa:Bovatus_02656, bxy:BXY_30180, boa:Bovatus_00833, bcac:CGC64_13280, boa:Bovatus_00832, boa:Bovatus_02322, boa:Bovatus_02115, ast:Asulf_00412, bxy:BXY_12330, hyf:DTO96_101282, boa:Bovatus_02116, boa:Bovatus_00156